One subsystem of ecoli (jotech/gapseq), a genome-scale metabolic model of an organism or community that the file does not name: 3 reactions and 10 genes.

- 2-Oxoglutarate + beta-Alanine ⇌ L-Glutamate + 3-Oxopropanoate in the cytosol. beta-alanine:2-oxoglutarate aminotransferase (EC 2.6.1.19), encoded by NP_415818.1 or NP_417148.1.
- 2-Oxoglutarate + GABA ⇌ L-Glutamate + 4-Oxobutanoate in the cytosol. 4-Aminobutanoate:2-oxoglutarate aminotransferase (EC 2.6.1.19), encoded by NP_415818.1 or NP_417148.1.
- H2O + NADP + 4-Oxobutanoate → 2 H+ + NADPH + Succinate in the cytosol. Succinate-semialdehyde:NADP+ oxidoreductase (EC 1.2.1.79), encoded by NP_414846.1 or NP_415816.1 or NP_415903.4 or NP_415933.1 or NP_415961.1 or NP_416042.2 or NP_417147.1 or NP_418045.4.

Genes: NP_414846.1, NP_415816.1, NP_415903.4, NP_415933.1, NP_415961.1, NP_416042.2, NP_417147.1, NP_418045.4, NP_415818.1, NP_417148.1

Subsystem: 4-aminobutanoate degradation II